Transport in Saccharomyces cerevisiae S288C (part 25 of 43)
Subsystem of modelSCE_SOD (edkerk/pcSecYeastSpecies), a genome-scale metabolic model of Saccharomyces cerevisiae S288C. It holds 9744 reactions and 290 genes.
The model file names no subsystems; reactions are grouped by the subsystem or pathway that their identifiers have in BiGG, VMH, KEGG or MetaCyc, so a group may be only a fragment of its pathway.

- 2 H2O [cytoplasm] + 2 GTP [cytoplasm] + YIL124W_mature [Golgi] => 2 H+ [cytoplasm] + 2 phosphate [cytoplasm] + 2 GDP [cytoplasm] + YIL124W_mature_COPI_G1 [cytoplasm]. YIL124W mature GLER COPI formation Arf1p Gea1p Gea2p Rer1p Erd2p Cop1p Sec26p Sec27p Sec21p Ret2p Sec28p Ret3p, no gene assigned.
- YIL124W_mature_COPI_G1 [cytoplasm] => YIL124W_mature [endoplasmic reticulum]. YIL124W mature GLER COPI uncoating and fission Rer1p Ret2p Cop1p Sec27p Sec21p Bet1p, no gene assigned.
- YIL125W_peptide [cytoplasm] => YIL125W_peptide [mitochondrion]. Importing YIL125W into m, no gene assigned.
- YIL125W_subunit [mitochondrion] => YIL125W_subunit [cytoplasm]. export YIL125W subunit from m, no gene assigned.
- YIL134W_peptide [cytoplasm] => YIL134W_peptide [mitochondrion]. Importing YIL134W into m, no gene assigned.
- YIL134W_subunit [mitochondrion] => YIL134W_subunit [cytoplasm]. export YIL134W subunit from m, no gene assigned.
- YIL155C_peptide [cytoplasm] => YIL155C_peptide [mitochondrion]. Importing YIL155C into m, no gene assigned.
- YIL155C_subunit [mitochondrion] => YIL155C_subunit [cytoplasm]. export YIL155C subunit from m, no gene assigned.
- YIL160C_peptide [cytoplasm] => YIL160C_peptide [mitochondrion]. Importing YIL160C into m, no gene assigned.
- YIL160C_subunit [mitochondrion] => YIL160C_subunit [cytoplasm]. export YIL160C subunit from m, no gene assigned.
- H2O [cytoplasm] + YIL162W_translocate_3 [cytoplasm] => YIL162W [endoplasmic reticulum] + YIL162W_sp [endoplasmic reticulum]. YIL162W Signal peptidase, no gene assigned.
- YIL162W_sp [endoplasmic reticulum] => YIL162W_sp [cytoplasm]. YIL162W_export sp to cytosol, no gene assigned.
- 8 Ubiquitin_for_Transfer [cytoplasm] + YIL162W_M9_misf_G5 [endoplasmic reticulum] => 8 Ubiquitin [cytoplasm] + YIL162W_M9_misf_G6 [cytoplasm]. YIL162W_M9_Survaliancecplx formation of misfoled protein_Yos9p_Hrd1p_Hrd3p, no gene assigned.
- YIL162W_M9_misf_G6 [cytoplasm] => 26 N-acetyl-alpha-D-glucosamine 1-phosphate [cytoplasm] + 91 D-mannose [endoplasmic reticulum] + YIL162W_misfolding [cytoplasm]. YIL162W M9 ERAD sec Dsk2p Rad23p Png1p Uba1p complex, no gene assigned.
- YIL162W_M8_COP_coated [endoplasmic reticulum] => YIL162W_M8_COP_coated [cytoplasm]. YIL162W_M8_COPII_common_ERGLA_Sec12p_Sar1p_Sec23p_Sec24p_Erv29p COPII formation, no gene assigned.
- H2O [cytoplasm] + GTP [cytoplasm] + YIL162W_M8_COP_coated [cytoplasm] => H+ [cytoplasm] + phosphate [cytoplasm] + GDP [cytoplasm] + YIL162W_M8 [Golgi]. YIL162W_M8_COPII_common_ERGLA_Ypt1p_Uso1p_bug1p_Bet3p_Bet5p_Trs20p_Trs23p_Trs31p_Trs33p COPII fusion, no gene assigned.
- H2O [cytoplasm] + GTP [cytoplasm] + YIL162W_M8_GNG_G4_mature [Golgi] => H+ [cytoplasm] + phosphate [cytoplasm] + GDP [cytoplasm] + YIL162W_M8_GNG_G4_mature [cell envelope]. YIL162W M8 GNG G4 mature HDSVI Arf1p Pep12p Swa2p Chc1p Clc1p Apl4p Apl2p Apm1p Aps1p, no gene assigned.
- H2O [cytoplasm] + GTP [cytoplasm] + YIL162W_M8_GNG_G4_mature [cell envelope] => H+ [cytoplasm] + phosphate [cytoplasm] + GDP [cytoplasm] + YIL162W_folding [extracellular]. YIL162W M8 GNG G4 mature HDSVII Vps1p Chc1p Clc1p, no gene assigned.
- 8 YIL162W_folding [extracellular] => r_1024_complex [cytoplasm]. r_1024_complex_formation, no gene assigned.
- 16 H2O [cytoplasm] + 16 ATP [cytoplasm] + YIR028W_translocate_3 [cytoplasm] => 16 H+ [cytoplasm] + 16 phosphate [cytoplasm] + 16 ADP [cytoplasm] + YIR028W [endoplasmic reticulum]. YIR028W_Post_translation_PSTA_sec_BIP_NEFS_complex, no gene assigned.
- 8 Ubiquitin_for_Transfer [cytoplasm] + YIR028W_misf_G5 [endoplasmic reticulum] => 8 Ubiquitin [cytoplasm] + YIR028W_misf_G6 [cytoplasm]. YIR028W_Survaliancecplx formation of misfoled protein_Yos9p_Hrd1p_Hrd3p, no gene assigned.
- YIR028W_COP_coated [endoplasmic reticulum] => YIR028W_COP_coated [cytoplasm]. YIR028W_COPII_common_ERGLA_Sec12p_Sar1p_Sec23p_Sec24p_Erv29p COPII formation, no gene assigned.
- H2O [cytoplasm] + GTP [cytoplasm] + YIR028W_COP_coated [cytoplasm] => H+ [cytoplasm] + phosphate [cytoplasm] + GDP [cytoplasm] + YIR028W [Golgi]. YIR028W_COPII_common_ERGLA_Ypt1p_Uso1p_bug1p_Bet3p_Bet5p_Trs20p_Trs23p_Trs31p_Trs33p COPII fusion, no gene assigned.
- H2O [cytoplasm] + GTP [cytoplasm] + YIR028W_mature [Golgi] => H+ [cytoplasm] + phosphate [cytoplasm] + GDP [cytoplasm] + YIR028W_folding [cell envelope]. YIR028W mature LDSV Arf1p Sec3p Sec5p Sec6p Sec8p Sec10p Sec15p Exo70p Exo84p Sec4p Chc1p Clc1p, no gene assigned.
- YIR028W_folding [cell envelope] => r_1114_complex [cytoplasm]. r_1114_complex_formation, no gene assigned.
- 4 H2O [cytoplasm] + 4 ATP [cytoplasm] + YIR037W_translocate_3 [cytoplasm] => 4 H+ [cytoplasm] + 4 phosphate [cytoplasm] + 4 ADP [cytoplasm] + YIR037W [endoplasmic reticulum]. YIR037W_Post_translation_PSTA_sec_BIP_NEFS_complex, no gene assigned.
- 8 Ubiquitin_for_Transfer [cytoplasm] + YIR037W_DSB_misf_G5 [endoplasmic reticulum] => 8 Ubiquitin [cytoplasm] + YIR037W_DSB_misf_G6 [cytoplasm]. YIR037W_DSB_Survaliancecplx formation of misfoled protein_Yos9p_Hrd1p_Hrd3p, no gene assigned.
- YIR037W_DSB_COP_coated [endoplasmic reticulum] => YIR037W_DSB_COP_coated [cytoplasm]. YIR037W_DSB_COPII_common_ERGLA_Sec12p_Sar1p_Sec23p_Sec24p_Erv29p COPII formation, no gene assigned.
- H2O [cytoplasm] + GTP [cytoplasm] + YIR037W_DSB_COP_coated [cytoplasm] => H+ [cytoplasm] + phosphate [cytoplasm] + GDP [cytoplasm] + YIR037W_DSB [Golgi]. YIR037W_DSB_COPII_common_ERGLA_Ypt1p_Uso1p_bug1p_Bet3p_Bet5p_Trs20p_Trs23p_Trs31p_Trs33p COPII fusion, no gene assigned.
- YIR037W_DSB_mature [Golgi] => YIR037W_folding [cytoplasm]. YIR037W DSB mature transportFromGolgiToOthercompartment, no gene assigned.
- 6 H2O [cytoplasm] + 6 ATP [cytoplasm] + YIR038C_translocate_3 [cytoplasm] => 6 H+ [cytoplasm] + 6 phosphate [cytoplasm] + 6 ADP [cytoplasm] + YIR038C [endoplasmic reticulum]. YIR038C_Post_translation_PSTA_sec_BIP_NEFS_complex, no gene assigned.
- 8 Ubiquitin_for_Transfer [cytoplasm] + YIR038C_misf_G5 [endoplasmic reticulum] => 8 Ubiquitin [cytoplasm] + YIR038C_misf_G6 [cytoplasm]. YIR038C_Survaliancecplx formation of misfoled protein_Yos9p_Hrd1p_Hrd3p, no gene assigned.
- YIR038C_COP_coated [endoplasmic reticulum] => YIR038C_COP_coated [cytoplasm]. YIR038C_COPII_common_ERGLA_Sec12p_Sar1p_Sec23p_Sec24p_Erv29p COPII formation, no gene assigned.
- H2O [cytoplasm] + GTP [cytoplasm] + YIR038C_COP_coated [cytoplasm] => H+ [cytoplasm] + phosphate [cytoplasm] + GDP [cytoplasm] + YIR038C [Golgi]. YIR038C_COPII_common_ERGLA_Ypt1p_Uso1p_bug1p_Bet3p_Bet5p_Trs20p_Trs23p_Trs31p_Trs33p COPII fusion, no gene assigned.
- 2 H2O [cytoplasm] + 2 GTP [cytoplasm] + YIR038C_mature [Golgi] => 2 H+ [cytoplasm] + 2 phosphate [cytoplasm] + 2 GDP [cytoplasm] + YIR038C_mature_COPI_G1 [cytoplasm]. YIR038C mature GLER COPI formation Arf1p Gea1p Gea2p Rer1p Erd2p Cop1p Sec26p Sec27p Sec21p Ret2p Sec28p Ret3p, no gene assigned.
- YIR038C_mature_COPI_G1 [cytoplasm] => YIR038C_mature [endoplasmic reticulum]. YIR038C mature GLER COPI uncoating and fission Rer1p Ret2p Cop1p Sec27p Sec21p Bet1p, no gene assigned.
- YIR038C_mature [endoplasmic reticulum] => YIR038C_folding [endoplasmic reticulum membrane]. YIR038C_mature_GLER3_final demand, no gene assigned.
- YIR038C_folding [endoplasmic reticulum membrane] => r_4199_fwd_complex [cytoplasm]. r_4199_fwd_complex_formation, no gene assigned.
- YIR038C_folding [endoplasmic reticulum membrane] => r_4199_rvs_complex [cytoplasm]. r_4199_rvs_complex_formation, no gene assigned.
- YJL003W_peptide [cytoplasm] => YJL003W_peptide [mitochondrion]. Importing YJL003W into m, no gene assigned.
- YJL003W_subunit [mitochondrion] => YJL003W_subunit [cytoplasm]. export YJL003W subunit from m, no gene assigned.
- YJL026W_peptide [cytoplasm] => YJL026W_peptide [nucleus]. Importing YJL026W into n, no gene assigned.
- YJL026W_subunit [nucleus] => YJL026W_subunit [cytoplasm]. export YJL026W subunit from n, no gene assigned.
- YJL045W_peptide [cytoplasm] => YJL045W_peptide [mitochondrion]. Importing YJL045W into m, no gene assigned.
- YJL045W_subunit [mitochondrion] => YJL045W_subunit [cytoplasm]. export YJL045W subunit from m, no gene assigned.
- YJL046W_peptide [cytoplasm] => YJL046W_peptide [mitochondrion]. Importing YJL046W into m, no gene assigned.
- YJL046W_subunit [mitochondrion] => YJL046W_subunit [cytoplasm]. export YJL046W subunit from m, no gene assigned.
- H2O [cytoplasm] + YJL062W_translocate_3 [cytoplasm] => YJL062W [endoplasmic reticulum] + YJL062W_sp [endoplasmic reticulum]. YJL062W Signal peptidase, no gene assigned.
- YJL062W_sp [endoplasmic reticulum] => YJL062W_sp [cytoplasm]. YJL062W_export sp to cytosol, no gene assigned.
- YJL062W_GPI_G1 [endoplasmic reticulum] => palmitate [endoplasmic reticulum membrane] + YJL062W_GPI_G2 [endoplasmic reticulum]. YJL062W_GPI_removes the acyl chain from the inositol_Bst1p, no gene assigned.
- 8 Ubiquitin_for_Transfer [cytoplasm] + YJL062W_GPI_G6_M9_misf_G5 [endoplasmic reticulum] => 8 Ubiquitin [cytoplasm] + YJL062W_GPI_G6_M9_misf_G6 [cytoplasm]. YJL062W GPI G6 M9 ERADM sec Sbh1p Sss1p Ssh1p Cdc48p Ubx2p Ufd1p Npl4p complex, no gene assigned.
- YJL062W_GPI_G6_M9_misf_G6 [cytoplasm] => 8 N-acetyl-alpha-D-glucosamine 1-phosphate [cytoplasm] + 28 D-mannose [endoplasmic reticulum] + YJL062W_misfolding [cytoplasm]. YJL062W GPI G6 M9 ERAD sec Dsk2p Rad23p Png1p Uba1p complex, no gene assigned.
- YJL062W_GPI_G6_M8_GPI_G1_COP [endoplasmic reticulum] => YJL062W_GPI_G6_M8_GPI_G2_COP [cytoplasm]. YJL062W_GPI_G6_M8_COPII_GPI_ERGLB_Sec13p_Sec31p_Sec16p_Sed4p_Sec5p_Sec17p COPII formation, no gene assigned.
- H2O [cytoplasm] + GTP [cytoplasm] + YJL062W_GPI_G6_M8_GPI_G2_COP [cytoplasm] => H+ [cytoplasm] + phosphate [cytoplasm] + GDP [cytoplasm] + YJL062W_GPI_G6_M8 [Golgi]. YJL062W_GPI_G6_M8_COPII_GPI_ERGLB_Ypt1p_Uso1p_bug1p_Bet3p_Bet5p_Trs20p_Trs23p_Trs31p_Trs33p COPII fusion, no gene assigned.
- 2 H2O [cytoplasm] + 2 GTP [cytoplasm] + YJL062W_GPI_G6_M8_GNG_G4_mature [Golgi] => 2 H+ [cytoplasm] + 2 phosphate [cytoplasm] + 2 GDP [cytoplasm] + YJL062W_GPI_G6_M8_GNG_G4_mature_COPI_G1 [cytoplasm]. YJL062W GPI G6 M8 GNG G4 mature GLER COPI formation Arf1p Gea1p Gea2p Rer1p Erd2p Cop1p Sec26p Sec27p Sec21p Ret2p Sec28p Ret3p, no gene assigned.
- YJL062W_GPI_G6_M8_GNG_G4_mature_COPI_G1 [cytoplasm] => YJL062W_mature [endoplasmic reticulum]. YJL062W GPI G6 M8 GNG G4 mature GLER COPI uncoating and fission Rer1p Ret2p Cop1p Sec27p Sec21p Bet1p, no gene assigned.
- YJL062W_mature [endoplasmic reticulum] => YJL062W_folding [endoplasmic reticulum membrane]. YJL062W_GPI_G6_M8_GNG_G4_mature_GLER3_final demand, no gene assigned.
- YJL062W_folding [endoplasmic reticulum membrane] => r_4710_1_complex [cytoplasm]. r_4710_1_complex_formation, no gene assigned.
- YJL071W_peptide [cytoplasm] => YJL071W_peptide [mitochondrion]. Importing YJL071W into m, no gene assigned.
- YJL071W_subunit [mitochondrion] => YJL071W_subunit [cytoplasm]. export YJL071W subunit from m, no gene assigned.
- YJL091C_translocate_2 [cytoplasm] => YJL091C [endoplasmic reticulum]. YJL091C_Post_translation_PSTB_sec_Get1_Get2_complex, no gene assigned.
- YJL091C_GPI_G1 [endoplasmic reticulum] => palmitate [endoplasmic reticulum membrane] + YJL091C_GPI_G2 [endoplasmic reticulum]. YJL091C_GPI_removes the acyl chain from the inositol_Bst1p, no gene assigned.
- 8 Ubiquitin_for_Transfer [cytoplasm] + YJL091C_GPI_G6_misf_G5 [endoplasmic reticulum] => 8 Ubiquitin [cytoplasm] + YJL091C_GPI_G6_misf_G6 [cytoplasm]. YJL091C GPI G6 ERADM sec Sbh1p Sss1p Ssh1p Cdc48p Ubx2p Ufd1p Npl4p complex, no gene assigned.
- YJL091C_GPI_G6_GPI_G1_COP [endoplasmic reticulum] => YJL091C_GPI_G6_GPI_G2_COP [cytoplasm]. YJL091C_GPI_G6_COPII_GPI_ERGLB_Sec13p_Sec31p_Sec16p_Sed4p_Sec5p_Sec17p COPII formation, no gene assigned.
- H2O [cytoplasm] + GTP [cytoplasm] + YJL091C_GPI_G6_GPI_G2_COP [cytoplasm] => H+ [cytoplasm] + phosphate [cytoplasm] + GDP [cytoplasm] + YJL091C_GPI_G6 [Golgi]. YJL091C_GPI_G6_COPII_GPI_ERGLB_Ypt1p_Uso1p_bug1p_Bet3p_Bet5p_Trs20p_Trs23p_Trs31p_Trs33p COPII fusion, no gene assigned.
- 2 H2O [cytoplasm] + 2 GTP [cytoplasm] + YJL091C_GPI_G6_mature [Golgi] => 2 H+ [cytoplasm] + 2 phosphate [cytoplasm] + 2 GDP [cytoplasm] + YJL091C_GPI_G6_mature_COPI_G1 [cytoplasm]. YJL091C GPI G6 mature GLER COPI formation Arf1p Gea1p Gea2p Rer1p Erd2p Cop1p Sec26p Sec27p Sec21p Ret2p Sec28p Ret3p, no gene assigned.
- YJL091C_GPI_G6_mature_COPI_G1 [cytoplasm] => YJL091C_mature [endoplasmic reticulum]. YJL091C GPI G6 mature GLER COPI uncoating and fission Rer1p Ret2p Cop1p Sec27p Sec21p Bet1p, no gene assigned.
- YJL091C_mature [endoplasmic reticulum] => YJL091C_folding [endoplasmic reticulum membrane]. YJL091C_GPI_G6_mature_GLER3_final demand, no gene assigned.
- YJL091C_folding [endoplasmic reticulum membrane] => r_0137_fwd_complex [cytoplasm]. r_0137_fwd_complex_formation, no gene assigned.
- YJL091C_folding [endoplasmic reticulum membrane] => r_0137_rvs_complex [cytoplasm]. r_0137_rvs_complex_formation, no gene assigned.
- H2O [cytoplasm] + YJL097W_translocate_3 [cytoplasm] => YJL097W [endoplasmic reticulum] + YJL097W_sp [endoplasmic reticulum]. YJL097W Signal peptidase, no gene assigned.
- YJL097W_sp [endoplasmic reticulum] => YJL097W_sp [cytoplasm]. YJL097W_export sp to cytosol, no gene assigned.
- 8 Ubiquitin_for_Transfer [cytoplasm] + YJL097W_misf_G5 [endoplasmic reticulum] => 8 Ubiquitin [cytoplasm] + YJL097W_misf_G6 [cytoplasm]. YJL097W_ERADM_sec_Sbh1p_Sss1p_Ssh1p_Cdc48p_Ubx2p_Ufd1p_Npl4p_complex, no gene assigned.
- YJL097W_COP_coated [endoplasmic reticulum] => YJL097W_COP_coated [cytoplasm]. YJL097W_COPII_common_ERGLA_Sec12p_Sar1p_Sec23p_Sec24p_Erv29p COPII formation, no gene assigned.
- H2O [cytoplasm] + GTP [cytoplasm] + YJL097W_COP_coated [cytoplasm] => H+ [cytoplasm] + phosphate [cytoplasm] + GDP [cytoplasm] + YJL097W [Golgi]. YJL097W_COPII_common_ERGLA_Ypt1p_Uso1p_bug1p_Bet3p_Bet5p_Trs20p_Trs23p_Trs31p_Trs33p COPII fusion, no gene assigned.
- 2 H2O [cytoplasm] + 2 GTP [cytoplasm] + YJL097W_mature [Golgi] => 2 H+ [cytoplasm] + 2 phosphate [cytoplasm] + 2 GDP [cytoplasm] + YJL097W_mature_COPI_G1 [cytoplasm]. YJL097W mature GLER COPI formation Arf1p Gea1p Gea2p Rer1p Erd2p Cop1p Sec26p Sec27p Sec21p Ret2p Sec28p Ret3p, no gene assigned.
- YJL097W_mature_COPI_G1 [cytoplasm] => YJL097W_mature [endoplasmic reticulum]. YJL097W mature GLER COPI uncoating and fission Rer1p Ret2p Cop1p Sec27p Sec21p Bet1p, no gene assigned.
- YJL097W_mature [endoplasmic reticulum] => YJL097W_folding [endoplasmic reticulum membrane]. YJL097W_mature_GLER3_final demand, no gene assigned.
- YJL097W_folding [endoplasmic reticulum membrane] => r_2168_fwd_complex [cytoplasm]. r_2168_fwd_complex_formation, no gene assigned.
- YJL097W_folding [endoplasmic reticulum membrane] => r_2168_rvs_complex [cytoplasm]. r_2168_rvs_complex_formation, no gene assigned.
- YJL097W_folding [endoplasmic reticulum membrane] => r_2169_fwd_complex [cytoplasm]. r_2169_fwd_complex_formation, no gene assigned.
- YJL097W_folding [endoplasmic reticulum membrane] => r_2169_rvs_complex [cytoplasm]. r_2169_rvs_complex_formation, no gene assigned.
- YJL097W_folding [endoplasmic reticulum membrane] => r_2170_fwd_complex [cytoplasm]. r_2170_fwd_complex_formation, no gene assigned.
- YJL097W_folding [endoplasmic reticulum membrane] => r_2170_rvs_complex [cytoplasm]. r_2170_rvs_complex_formation, no gene assigned.
- YJL097W_folding [endoplasmic reticulum membrane] => r_2171_fwd_complex [cytoplasm]. r_2171_fwd_complex_formation, no gene assigned.
- YJL097W_folding [endoplasmic reticulum membrane] => r_2171_rvs_complex [cytoplasm]. r_2171_rvs_complex_formation, no gene assigned.
- YJL097W_folding [endoplasmic reticulum membrane] => r_2172_fwd_complex [cytoplasm]. r_2172_fwd_complex_formation, no gene assigned.
- YJL097W_folding [endoplasmic reticulum membrane] => r_2172_rvs_complex [cytoplasm]. r_2172_rvs_complex_formation, no gene assigned.
- YJL097W_folding [endoplasmic reticulum membrane] => r_2173_fwd_complex [cytoplasm]. r_2173_fwd_complex_formation, no gene assigned.
- YJL097W_folding [endoplasmic reticulum membrane] => r_2173_rvs_complex [cytoplasm]. r_2173_rvs_complex_formation, no gene assigned.
- YJL097W_folding [endoplasmic reticulum membrane] => r_2174_fwd_complex [cytoplasm]. r_2174_fwd_complex_formation, no gene assigned.
- YJL097W_folding [endoplasmic reticulum membrane] => r_2174_rvs_complex [cytoplasm]. r_2174_rvs_complex_formation, no gene assigned.
- 15 H2O [cytoplasm] + 15 ATP [cytoplasm] + YJL100W_translocate_3 [cytoplasm] => 15 H+ [cytoplasm] + 15 phosphate [cytoplasm] + 15 ADP [cytoplasm] + YJL100W [endoplasmic reticulum]. YJL100W_Post_translation_PSTA_sec_BIP_NEFS_complex, no gene assigned.
- 8 Ubiquitin_for_Transfer [cytoplasm] + YJL100W_misf_G5 [endoplasmic reticulum] => 8 Ubiquitin [cytoplasm] + YJL100W_misf_G6 [cytoplasm]. YJL100W_Survaliancecplx formation of misfoled protein_Yos9p_Hrd1p_Hrd3p, no gene assigned.
- YJL100W_COP_coated [endoplasmic reticulum] => YJL100W_COP_coated [cytoplasm]. YJL100W_COPII_common_ERGLA_Sec12p_Sar1p_Sec23p_Sec24p_Erv29p COPII formation, no gene assigned.
- H2O [cytoplasm] + GTP [cytoplasm] + YJL100W_COP_coated [cytoplasm] => H+ [cytoplasm] + phosphate [cytoplasm] + GDP [cytoplasm] + YJL100W [Golgi]. YJL100W_COPII_common_ERGLA_Ypt1p_Uso1p_bug1p_Bet3p_Bet5p_Trs20p_Trs23p_Trs31p_Trs33p COPII fusion, no gene assigned.
- H2O [cytoplasm] + GTP [cytoplasm] + YJL100W_mature [Golgi] => H+ [cytoplasm] + phosphate [cytoplasm] + GDP [cytoplasm] + YJL100W_folding [cell envelope]. YJL100W mature LDSV Arf1p Sec3p Sec5p Sec6p Sec8p Sec10p Sec15p Exo70p Exo84p Sec4p Chc1p Clc1p, no gene assigned.
- YJL100W_folding [cell envelope] => r_2820_1_complex [cytoplasm]. r_2820_1_complex_formation, no gene assigned.
- YJL100W_folding [cell envelope] => r_2821_1_complex [cytoplasm]. r_2821_1_complex_formation, no gene assigned.
- YJL100W_folding [cell envelope] => r_2822_1_complex [cytoplasm]. r_2822_1_complex_formation, no gene assigned.
- YJL100W_folding [cell envelope] => r_2823_1_complex [cytoplasm]. r_2823_1_complex_formation, no gene assigned.
- YJL100W_folding [cell envelope] => r_2824_1_complex [cytoplasm]. r_2824_1_complex_formation, no gene assigned.
- YJL100W_folding [cell envelope] => r_2825_1_complex [cytoplasm]. r_2825_1_complex_formation, no gene assigned.
- YJL100W_folding [cell envelope] => r_2826_1_complex [cytoplasm]. r_2826_1_complex_formation, no gene assigned.
- YJL100W_folding [cell envelope] => r_2827_1_complex [cytoplasm]. r_2827_1_complex_formation, no gene assigned.
- YJL100W_folding [cell envelope] => r_2828_complex [cytoplasm]. r_2828_complex_formation, no gene assigned.
- YJL100W_folding [cell envelope] => r_2829_complex [cytoplasm]. r_2829_complex_formation, no gene assigned.
- YJL100W_folding [cell envelope] => r_2830_complex [cytoplasm]. r_2830_complex_formation, no gene assigned.
- YJL100W_folding [cell envelope] => r_2831_complex [cytoplasm]. r_2831_complex_formation, no gene assigned.
- YJL100W_folding [cell envelope] => r_2832_complex [cytoplasm]. r_2832_complex_formation, no gene assigned.
- YJL100W_folding [cell envelope] => r_2833_complex [cytoplasm]. r_2833_complex_formation, no gene assigned.
- YJL100W_folding [cell envelope] => r_2834_complex [cytoplasm]. r_2834_complex_formation, no gene assigned.
- YJL100W_folding [cell envelope] => r_2835_complex [cytoplasm]. r_2835_complex_formation, no gene assigned.
- H2O [cytoplasm] + YJL129C_translocate_3 [cytoplasm] => YJL129C [endoplasmic reticulum] + YJL129C_sp [endoplasmic reticulum]. YJL129C Signal peptidase, no gene assigned.
- YJL129C_sp [endoplasmic reticulum] => YJL129C_sp [cytoplasm]. YJL129C_export sp to cytosol, no gene assigned.
- 8 Ubiquitin_for_Transfer [cytoplasm] + YJL129C_M9_misf_G5 [endoplasmic reticulum] => 8 Ubiquitin [cytoplasm] + YJL129C_M9_misf_G6 [cytoplasm]. YJL129C_M9_Survaliancecplx formation of misfoled protein_Yos9p_Hrd1p_Hrd3p, no gene assigned.
- YJL129C_M9_misf_G6 [cytoplasm] => 30 N-acetyl-alpha-D-glucosamine 1-phosphate [cytoplasm] + 105 D-mannose [endoplasmic reticulum] + YJL129C_misfolding [cytoplasm]. YJL129C M9 ERAD sec Dsk2p Rad23p Png1p Uba1p complex, no gene assigned.
- YJL129C_M8_COP_coated [endoplasmic reticulum] => YJL129C_M8_COP_coated [cytoplasm]. YJL129C_M8_COPII_common_ERGLA_Sec12p_Sar1p_Sec23p_Sec24p_Erv29p COPII formation, no gene assigned.
- H2O [cytoplasm] + GTP [cytoplasm] + YJL129C_M8_COP_coated [cytoplasm] => H+ [cytoplasm] + phosphate [cytoplasm] + GDP [cytoplasm] + YJL129C_M8 [Golgi]. YJL129C_M8_COPII_common_ERGLA_Ypt1p_Uso1p_bug1p_Bet3p_Bet5p_Trs20p_Trs23p_Trs31p_Trs33p COPII fusion, no gene assigned.
- H2O [cytoplasm] + GTP [cytoplasm] + YJL129C_M8_GNG_G4_mature [Golgi] => H+ [cytoplasm] + phosphate [cytoplasm] + GDP [cytoplasm] + YJL129C_folding [cell envelope]. YJL129C M8 GNG G4 mature LDSV Arf1p Sec3p Sec5p Sec6p Sec8p Sec10p Sec15p Exo70p Exo84p Sec4p Chc1p Clc1p, no gene assigned.
- YJL129C_folding [cell envelope] => r_1249_2_fwd_complex [cytoplasm]. r_1249_2_fwd_complex_formation, no gene assigned.
- YJL129C_folding [cell envelope] => r_1249_2_rvs_complex [cytoplasm]. r_1249_2_rvs_complex_formation, no gene assigned.
- YJL133W_peptide [cytoplasm] => YJL133W_peptide [mitochondrion]. Importing YJL133W into m, no gene assigned.
- YJL133W_subunit [mitochondrion] => YJL133W_subunit [cytoplasm]. export YJL133W subunit from m, no gene assigned.
- 10 H2O [cytoplasm] + 10 ATP [cytoplasm] + YJL134W_translocate_3 [cytoplasm] => 10 H+ [cytoplasm] + 10 phosphate [cytoplasm] + 10 ADP [cytoplasm] + YJL134W [endoplasmic reticulum]. YJL134W_Post_translation_PSTA_sec_BIP_NEFS_complex, no gene assigned.
- 8 Ubiquitin_for_Transfer [cytoplasm] + YJL134W_misf_G5 [endoplasmic reticulum] => 8 Ubiquitin [cytoplasm] + YJL134W_misf_G6 [cytoplasm]. YJL134W_ERADM_sec_Sbh1p_Sss1p_Ssh1p_Cdc48p_Ubx2p_Ufd1p_Npl4p_complex, no gene assigned.
- YJL134W_COP_coated [endoplasmic reticulum] => YJL134W_COP_coated [cytoplasm]. YJL134W_COPII_common_ERGLA_Sec12p_Sar1p_Sec23p_Sec24p_Erv29p COPII formation, no gene assigned.
- H2O [cytoplasm] + GTP [cytoplasm] + YJL134W_COP_coated [cytoplasm] => H+ [cytoplasm] + phosphate [cytoplasm] + GDP [cytoplasm] + YJL134W [Golgi]. YJL134W_COPII_common_ERGLA_Ypt1p_Uso1p_bug1p_Bet3p_Bet5p_Trs20p_Trs23p_Trs31p_Trs33p COPII fusion, no gene assigned.
- 2 H2O [cytoplasm] + 2 GTP [cytoplasm] + YJL134W_mature [Golgi] => 2 H+ [cytoplasm] + 2 phosphate [cytoplasm] + 2 GDP [cytoplasm] + YJL134W_mature_COPI_G1 [cytoplasm]. YJL134W mature GLER COPI formation Arf1p Gea1p Gea2p Rer1p Erd2p Cop1p Sec26p Sec27p Sec21p Ret2p Sec28p Ret3p, no gene assigned.
- YJL134W_mature_COPI_G1 [cytoplasm] => YJL134W_mature [endoplasmic reticulum]. YJL134W mature GLER COPI uncoating and fission Rer1p Ret2p Cop1p Sec27p Sec21p Bet1p, no gene assigned.
- YJL134W_mature [endoplasmic reticulum] => YJL134W_folding [endoplasmic reticulum membrane]. YJL134W_mature_GLER3_final demand, no gene assigned.
- YJL134W_folding [endoplasmic reticulum membrane] => r_1004_1_complex [cytoplasm]. r_1004_1_complex_formation, no gene assigned.
- YJL134W_folding [endoplasmic reticulum membrane] => r_1005_1_complex [cytoplasm]. r_1005_1_complex_formation, no gene assigned.
- 10 H2O [cytoplasm] + 10 ATP [cytoplasm] + YJL137C_translocate_3 [cytoplasm] => 10 H+ [cytoplasm] + 10 phosphate [cytoplasm] + 10 ADP [cytoplasm] + YJL137C [endoplasmic reticulum]. YJL137C_Post_translation_PSTA_sec_BIP_NEFS_complex, no gene assigned.
- 8 Ubiquitin_for_Transfer [cytoplasm] + YJL137C_OG_M1_misf_G5 [endoplasmic reticulum] => 8 Ubiquitin [cytoplasm] + YJL137C_OG_M1_misf_G6 [cytoplasm]. YJL137C_OG_M1_Survaliancecplx formation of misfoled protein_Yos9p_Hrd1p_Hrd3p, no gene assigned.
- YJL137C_OG_M1_misf_G6 [cytoplasm] => 3 D-mannose [endoplasmic reticulum] + YJL137C_misfolding [cytoplasm]. YJL137C OG M1 ERAD sec Dsk2p Rad23p Png1p Uba1p complex, no gene assigned.
- YJL137C_OG_M1_COP_coated [endoplasmic reticulum] => YJL137C_OG_M1_COP_coated [cytoplasm]. YJL137C_OG_M1_COPII_common_ERGLA_Sec12p_Sar1p_Sec23p_Sec24p_Erv29p COPII formation, no gene assigned.
- H2O [cytoplasm] + GTP [cytoplasm] + YJL137C_OG_M1_COP_coated [cytoplasm] => H+ [cytoplasm] + phosphate [cytoplasm] + GDP [cytoplasm] + YJL137C_OG_M1 [Golgi]. YJL137C_OG_M1_COPII_common_ERGLA_Ypt1p_Uso1p_bug1p_Bet3p_Bet5p_Trs20p_Trs23p_Trs31p_Trs33p COPII fusion, no gene assigned.
- YJL137C_OG_M1_GOG_G2_mature [Golgi] => YJL137C_folding [cytoplasm]. YJL137C OG M1 GOG G2 mature transportFromGolgiToOthercompartment, no gene assigned.
- YJL137C_folding [cytoplasm] + 4 YLR258W_folding [nucleus] => r_0510_3_complex [cytoplasm]. r_0510_3_complex_formation, no gene assigned.
- H2O [cytoplasm] + YJL139C_translocate_3 [cytoplasm] => YJL139C [endoplasmic reticulum] + YJL139C_sp [endoplasmic reticulum]. YJL139C Signal peptidase, no gene assigned.
- YJL139C_sp [endoplasmic reticulum] => YJL139C_sp [cytoplasm]. YJL139C_export sp to cytosol, no gene assigned.
- 8 Ubiquitin_for_Transfer [cytoplasm] + YJL139C_M9_misf_G5 [endoplasmic reticulum] => 8 Ubiquitin [cytoplasm] + YJL139C_M9_misf_G6 [cytoplasm]. YJL139C_M9_Survaliancecplx formation of misfoled protein_Yos9p_Hrd1p_Hrd3p, no gene assigned.
- YJL139C_M9_misf_G6 [cytoplasm] => 10 N-acetyl-alpha-D-glucosamine 1-phosphate [cytoplasm] + 35 D-mannose [endoplasmic reticulum] + YJL139C_misfolding [cytoplasm]. YJL139C M9 ERAD sec Dsk2p Rad23p Png1p Uba1p complex, no gene assigned.
- YJL139C_M8_COP_coated [endoplasmic reticulum] => YJL139C_M8_COP_coated [cytoplasm]. YJL139C_M8_COPII_common_ERGLA_Sec12p_Sar1p_Sec23p_Sec24p_Erv29p COPII formation, no gene assigned.
- H2O [cytoplasm] + GTP [cytoplasm] + YJL139C_M8_COP_coated [cytoplasm] => H+ [cytoplasm] + phosphate [cytoplasm] + GDP [cytoplasm] + YJL139C_M8 [Golgi]. YJL139C_M8_COPII_common_ERGLA_Ypt1p_Uso1p_bug1p_Bet3p_Bet5p_Trs20p_Trs23p_Trs31p_Trs33p COPII fusion, no gene assigned.
- YJL139C_M8_GNG_G4_mature [Golgi] => YJL139C_folding [Golgi membrane]. YJL139C M8 GNG G4 mature transportFromGolgiToOthercompartment, no gene assigned.
- YJL139C_folding [Golgi membrane] => r_0192_4_complex [cytoplasm]. r_0192_4_complex_formation, no gene assigned.
- YJL166W_peptide [cytoplasm] => YJL166W_peptide [mitochondrion]. Importing YJL166W into m, no gene assigned.
- YJL166W_subunit [mitochondrion] => YJL166W_subunit [cytoplasm]. export YJL166W subunit from m, no gene assigned.
- YJL168C_peptide [cytoplasm] => YJL168C_peptide [nucleus]. Importing YJL168C into n, no gene assigned.
- YJL168C_subunit [nucleus] => YJL168C_subunit [cytoplasm]. export YJL168C subunit from n, no gene assigned.
- YJL180C_peptide [cytoplasm] => YJL180C_peptide [mitochondrion]. Importing YJL180C into m, no gene assigned.
- YJL180C_subunit [mitochondrion] => YJL180C_subunit [cytoplasm]. export YJL180C subunit from m, no gene assigned.
- 8 H2O [cytoplasm] + 8 ATP [cytoplasm] + YJL196C_translocate_3 [cytoplasm] => 8 H+ [cytoplasm] + 8 phosphate [cytoplasm] + 8 ADP [cytoplasm] + YJL196C [endoplasmic reticulum]. YJL196C_Post_translation_PSTA_sec_BIP_NEFS_complex, no gene assigned.
- 8 Ubiquitin_for_Transfer [cytoplasm] + YJL196C_misf_G5 [endoplasmic reticulum] => 8 Ubiquitin [cytoplasm] + YJL196C_misf_G6 [cytoplasm]. YJL196C_ERADM_sec_Sbh1p_Sss1p_Ssh1p_Cdc48p_Ubx2p_Ufd1p_Npl4p_complex, no gene assigned.
- YJL196C_COP_coated [endoplasmic reticulum] => YJL196C_COP_coated [cytoplasm]. YJL196C_COPII_common_ERGLA_Sec12p_Sar1p_Sec23p_Sec24p_Erv29p COPII formation, no gene assigned.
- H2O [cytoplasm] + GTP [cytoplasm] + YJL196C_COP_coated [cytoplasm] => H+ [cytoplasm] + phosphate [cytoplasm] + GDP [cytoplasm] + YJL196C [Golgi]. YJL196C_COPII_common_ERGLA_Ypt1p_Uso1p_bug1p_Bet3p_Bet5p_Trs20p_Trs23p_Trs31p_Trs33p COPII fusion, no gene assigned.
- 2 H2O [cytoplasm] + 2 GTP [cytoplasm] + YJL196C_mature [Golgi] => 2 H+ [cytoplasm] + 2 phosphate [cytoplasm] + 2 GDP [cytoplasm] + YJL196C_mature_COPI_G1 [cytoplasm]. YJL196C mature GLER COPI formation Arf1p Gea1p Gea2p Rer1p Erd2p Cop1p Sec26p Sec27p Sec21p Ret2p Sec28p Ret3p, no gene assigned.
- YJL196C_mature_COPI_G1 [cytoplasm] => YJL196C_mature [endoplasmic reticulum]. YJL196C mature GLER COPI uncoating and fission Rer1p Ret2p Cop1p Sec27p Sec21p Bet1p, no gene assigned.
- 22 H2O [cytoplasm] + 22 ATP [cytoplasm] + YJL198W_translocate_3 [cytoplasm] => 22 H+ [cytoplasm] + 22 phosphate [cytoplasm] + 22 ADP [cytoplasm] + YJL198W [endoplasmic reticulum]. YJL198W_Post_translation_PSTA_sec_BIP_NEFS_complex, no gene assigned.
- 8 Ubiquitin_for_Transfer [cytoplasm] + YJL198W_misf_G5 [endoplasmic reticulum] => 8 Ubiquitin [cytoplasm] + YJL198W_misf_G6 [cytoplasm]. YJL198W_Survaliancecplx formation of misfoled protein_Yos9p_Hrd1p_Hrd3p, no gene assigned.
- YJL198W_COP_coated [endoplasmic reticulum] => YJL198W_COP_coated [cytoplasm]. YJL198W_COPII_common_ERGLA_Sec12p_Sar1p_Sec23p_Sec24p_Erv29p COPII formation, no gene assigned.
- H2O [cytoplasm] + GTP [cytoplasm] + YJL198W_COP_coated [cytoplasm] => H+ [cytoplasm] + phosphate [cytoplasm] + GDP [cytoplasm] + YJL198W [Golgi]. YJL198W_COPII_common_ERGLA_Ypt1p_Uso1p_bug1p_Bet3p_Bet5p_Trs20p_Trs23p_Trs31p_Trs33p COPII fusion, no gene assigned.
- H2O [cytoplasm] + GTP [cytoplasm] + YJL198W_mature [Golgi] => H+ [cytoplasm] + phosphate [cytoplasm] + GDP [cytoplasm] + YJL198W_folding [cell envelope]. YJL198W mature LDSV Arf1p Sec3p Sec5p Sec6p Sec8p Sec10p Sec15p Exo70p Exo84p Sec4p Chc1p Clc1p, no gene assigned.
- YJL198W_folding [cell envelope] => r_1244_3_fwd_complex [cytoplasm]. r_1244_3_fwd_complex_formation, no gene assigned.
- YJL198W_folding [cell envelope] => r_1244_3_rvs_complex [cytoplasm]. r_1244_3_rvs_complex_formation, no gene assigned.
- YJL198W_folding [cell envelope] => r_3605_2_fwd_complex [cytoplasm]. r_3605_2_fwd_complex_formation, no gene assigned.
- YJL198W_folding [cell envelope] => r_3605_2_rvs_complex [cytoplasm]. r_3605_2_rvs_complex_formation, no gene assigned.
- YJL200C_peptide [cytoplasm] => YJL200C_peptide [mitochondrion]. Importing YJL200C into m, no gene assigned.
- YJL200C_subunit [mitochondrion] => YJL200C_subunit [cytoplasm]. export YJL200C subunit from m, no gene assigned.
- 20 H2O [cytoplasm] + 20 ATP [cytoplasm] + YJL212C_translocate_3 [cytoplasm] => 20 H+ [cytoplasm] + 20 phosphate [cytoplasm] + 20 ADP [cytoplasm] + YJL212C [endoplasmic reticulum]. YJL212C_Post_translation_PSTA_sec_BIP_NEFS_complex, no gene assigned.
- 8 Ubiquitin_for_Transfer [cytoplasm] + YJL212C_M9_misf_G5 [endoplasmic reticulum] => 8 Ubiquitin [cytoplasm] + YJL212C_M9_misf_G6 [cytoplasm]. YJL212C_M9_Survaliancecplx formation of misfoled protein_Yos9p_Hrd1p_Hrd3p, no gene assigned.
- YJL212C_M9_misf_G6 [cytoplasm] => 4 N-acetyl-alpha-D-glucosamine 1-phosphate [cytoplasm] + 14 D-mannose [endoplasmic reticulum] + YJL212C_misfolding [cytoplasm]. YJL212C M9 ERAD sec Dsk2p Rad23p Png1p Uba1p complex, no gene assigned.
- YJL212C_M8_COP_coated [endoplasmic reticulum] => YJL212C_M8_COP_coated [cytoplasm]. YJL212C_M8_COPII_common_ERGLA_Sec12p_Sar1p_Sec23p_Sec24p_Erv29p COPII formation, no gene assigned.
- H2O [cytoplasm] + GTP [cytoplasm] + YJL212C_M8_COP_coated [cytoplasm] => H+ [cytoplasm] + phosphate [cytoplasm] + GDP [cytoplasm] + YJL212C_M8 [Golgi]. YJL212C_M8_COPII_common_ERGLA_Ypt1p_Uso1p_bug1p_Bet3p_Bet5p_Trs20p_Trs23p_Trs31p_Trs33p COPII fusion, no gene assigned.
- H2O [cytoplasm] + GTP [cytoplasm] + YJL212C_M8_GNG_G4_mature [Golgi] => H+ [cytoplasm] + phosphate [cytoplasm] + GDP [cytoplasm] + YJL212C_folding [cell envelope]. YJL212C M8 GNG G4 mature LDSV Arf1p Sec3p Sec5p Sec6p Sec8p Sec10p Sec15p Exo70p Exo84p Sec4p Chc1p Clc1p, no gene assigned.
- YJL212C_folding [cell envelope] => r_1167_complex [cytoplasm]. r_1167_complex_formation, no gene assigned.
- YJL212C_folding [cell envelope] => r_1990_complex [cytoplasm]. r_1990_complex_formation, no gene assigned.
- 14 H2O [cytoplasm] + 14 ATP [cytoplasm] + YJL214W_translocate_3 [cytoplasm] => 14 H+ [cytoplasm] + 14 phosphate [cytoplasm] + 14 ADP [cytoplasm] + YJL214W [endoplasmic reticulum]. YJL214W_Post_translation_PSTA_sec_BIP_NEFS_complex, no gene assigned.
- 8 Ubiquitin_for_Transfer [cytoplasm] + YJL214W_M9_misf_G5 [endoplasmic reticulum] => 8 Ubiquitin [cytoplasm] + YJL214W_M9_misf_G6 [cytoplasm]. YJL214W_M9_Survaliancecplx formation of misfoled protein_Yos9p_Hrd1p_Hrd3p, no gene assigned.
- YJL214W_M9_misf_G6 [cytoplasm] => 6 N-acetyl-alpha-D-glucosamine 1-phosphate [cytoplasm] + 21 D-mannose [endoplasmic reticulum] + YJL214W_misfolding [cytoplasm]. YJL214W M9 ERAD sec Dsk2p Rad23p Png1p Uba1p complex, no gene assigned.
- YJL214W_M8_COP_coated [endoplasmic reticulum] => YJL214W_M8_COP_coated [cytoplasm]. YJL214W_M8_COPII_common_ERGLA_Sec12p_Sar1p_Sec23p_Sec24p_Erv29p COPII formation, no gene assigned.
- H2O [cytoplasm] + GTP [cytoplasm] + YJL214W_M8_COP_coated [cytoplasm] => H+ [cytoplasm] + phosphate [cytoplasm] + GDP [cytoplasm] + YJL214W_M8 [Golgi]. YJL214W_M8_COPII_common_ERGLA_Ypt1p_Uso1p_bug1p_Bet3p_Bet5p_Trs20p_Trs23p_Trs31p_Trs33p COPII fusion, no gene assigned.
- H2O [cytoplasm] + GTP [cytoplasm] + YJL214W_M8_GNG_G4_mature [Golgi] => H+ [cytoplasm] + phosphate [cytoplasm] + GDP [cytoplasm] + YJL214W_folding [cell envelope]. YJL214W M8 GNG G4 mature LDSV Arf1p Sec3p Sec5p Sec6p Sec8p Sec10p Sec15p Exo70p Exo84p Sec4p Chc1p Clc1p, no gene assigned.
- YJL214W_folding [cell envelope] => r_1134_10_complex [cytoplasm]. r_1134_10_complex_formation, no gene assigned.
- YJL214W_folding [cell envelope] => r_1139_10_complex [cytoplasm]. r_1139_10_complex_formation, no gene assigned.
- YJL214W_folding [cell envelope] => r_1166_12_complex [cytoplasm]. r_1166_12_complex_formation, no gene assigned.
- YJL214W_folding [cell envelope] => r_1910_10_fwd_complex [cytoplasm]. r_1910_10_fwd_complex_formation, no gene assigned.
- YJL214W_folding [cell envelope] => r_1910_10_rvs_complex [cytoplasm]. r_1910_10_rvs_complex_formation, no gene assigned.
- YJL214W_folding [cell envelope] => r_4395_10_fwd_complex [cytoplasm]. r_4395_10_fwd_complex_formation, no gene assigned.
- YJL214W_folding [cell envelope] => r_4395_10_rvs_complex [cytoplasm]. r_4395_10_rvs_complex_formation, no gene assigned.
- 14 H2O [cytoplasm] + 14 ATP [cytoplasm] + YJL219W_translocate_3 [cytoplasm] => 14 H+ [cytoplasm] + 14 phosphate [cytoplasm] + 14 ADP [cytoplasm] + YJL219W [endoplasmic reticulum]. YJL219W_Post_translation_PSTA_sec_BIP_NEFS_complex, no gene assigned.
- 8 Ubiquitin_for_Transfer [cytoplasm] + YJL219W_M9_misf_G5 [endoplasmic reticulum] => 8 Ubiquitin [cytoplasm] + YJL219W_M9_misf_G6 [cytoplasm]. YJL219W_M9_Survaliancecplx formation of misfoled protein_Yos9p_Hrd1p_Hrd3p, no gene assigned.
- YJL219W_M9_misf_G6 [cytoplasm] => 4 N-acetyl-alpha-D-glucosamine 1-phosphate [cytoplasm] + 14 D-mannose [endoplasmic reticulum] + YJL219W_misfolding [cytoplasm]. YJL219W M9 ERAD sec Dsk2p Rad23p Png1p Uba1p complex, no gene assigned.
- YJL219W_M8_COP_coated [endoplasmic reticulum] => YJL219W_M8_COP_coated [cytoplasm]. YJL219W_M8_COPII_common_ERGLA_Sec12p_Sar1p_Sec23p_Sec24p_Erv29p COPII formation, no gene assigned.
- H2O [cytoplasm] + GTP [cytoplasm] + YJL219W_M8_COP_coated [cytoplasm] => H+ [cytoplasm] + phosphate [cytoplasm] + GDP [cytoplasm] + YJL219W_M8 [Golgi]. YJL219W_M8_COPII_common_ERGLA_Ypt1p_Uso1p_bug1p_Bet3p_Bet5p_Trs20p_Trs23p_Trs31p_Trs33p COPII fusion, no gene assigned.
- H2O [cytoplasm] + GTP [cytoplasm] + YJL219W_M8_GNG_G4_mature [Golgi] => H+ [cytoplasm] + phosphate [cytoplasm] + GDP [cytoplasm] + YJL219W_folding [cell envelope]. YJL219W M8 GNG G4 mature LDSV Arf1p Sec3p Sec5p Sec6p Sec8p Sec10p Sec15p Exo70p Exo84p Sec4p Chc1p Clc1p, no gene assigned.
- YJL219W_folding [cell envelope] => r_1134_11_complex [cytoplasm]. r_1134_11_complex_formation, no gene assigned.
- YJL219W_folding [cell envelope] => r_1135_3_complex [cytoplasm]. r_1135_3_complex_formation, no gene assigned.
- YJL219W_folding [cell envelope] => r_1139_11_complex [cytoplasm]. r_1139_11_complex_formation, no gene assigned.
- YJL219W_folding [cell envelope] => r_1166_13_complex [cytoplasm]. r_1166_13_complex_formation, no gene assigned.
- YJL219W_folding [cell envelope] => r_1910_11_fwd_complex [cytoplasm]. r_1910_11_fwd_complex_formation, no gene assigned.
- YJL219W_folding [cell envelope] => r_1910_11_rvs_complex [cytoplasm]. r_1910_11_rvs_complex_formation, no gene assigned.
- YJL219W_folding [cell envelope] => r_4395_11_fwd_complex [cytoplasm]. r_4395_11_fwd_complex_formation, no gene assigned.
- YJL219W_folding [cell envelope] => r_4395_11_rvs_complex [cytoplasm]. r_4395_11_rvs_complex_formation, no gene assigned.
- 15 H2O [cytoplasm] + 15 ATP [cytoplasm] + YJR001W_translocate_3 [cytoplasm] => 15 H+ [cytoplasm] + 15 phosphate [cytoplasm] + 15 ADP [cytoplasm] + YJR001W [endoplasmic reticulum]. YJR001W_Post_translation_PSTA_sec_BIP_NEFS_complex, no gene assigned.
- 8 Ubiquitin_for_Transfer [cytoplasm] + YJR001W_misf_G5 [endoplasmic reticulum] => 8 Ubiquitin [cytoplasm] + YJR001W_misf_G6 [cytoplasm]. YJR001W_Survaliancecplx formation of misfoled protein_Yos9p_Hrd1p_Hrd3p, no gene assigned.
- YJR001W_COP_coated [endoplasmic reticulum] => YJR001W_COP_coated [cytoplasm]. YJR001W_COPII_common_ERGLA_Sec12p_Sar1p_Sec23p_Sec24p_Erv29p COPII formation, no gene assigned.
- H2O [cytoplasm] + GTP [cytoplasm] + YJR001W_COP_coated [cytoplasm] => H+ [cytoplasm] + phosphate [cytoplasm] + GDP [cytoplasm] + YJR001W [Golgi]. YJR001W_COPII_common_ERGLA_Ypt1p_Uso1p_bug1p_Bet3p_Bet5p_Trs20p_Trs23p_Trs31p_Trs33p COPII fusion, no gene assigned.
- 4 H2O [cytoplasm] + 4 GTP [cytoplasm] + YJR001W_mature [Golgi] => 4 H+ [cytoplasm] + 4 phosphate [cytoplasm] + 4 GDP [cytoplasm] + YJR001W_folding [vacuolar membrane]. YJR001W_mature_Direct vacuol transit pathway_Apl6p_Aps3p_Apm3p_Apl5p_Vam3p_Clc1p_Chc1p_Arf1p_Swa2p_Vps1p, no gene assigned.